AGORA2 Escherichia coli 88 1467: Vitamin B12 metabolism
Organism: Escherichia coli 88 1467
21 reactions and 16 genes.

1. adenosylcobinamide amidohydrolase, EC 3.5.1.90
   adenosyl-cobyric acid + 1-Aminopropan-2-ol ⇌ Adenosyl cobinamide + H2O  (cytosol)
   Genes: WP_001449822.1

2. Adenosyl cobinamide kinase, EC 2.7.1.156
   Adenosyl cobinamide + ATP → Adenosyl cobinamide phosphate + ADP + H+  (cytosol)
   Genes: BD99_RS0126905 or (BD99_RS23675 or WP_000951872.1)

3. Adenosyl cobinamide phosphate guanyltransferase, EC 2.7.1.156
   Adenosyl cobinamide phosphate + GTP + H+ → Adenosine-GDP-cobinamide + Diphosphate  (cytosol)
   Genes: 1005396.3.2703_35.peg

4. Adenosylcobalamin 5-phosphate synthase, EC 3.1.3.73
   Adenosine-GDP-cobinamide + N1-(alpha-D-ribosyl)-5,6-dimethylbenzimidazole → Adenosylcobalamin + GMP + H+  (cytosol)
   Genes: 1005396.3.2702_37.peg

5. cob(I)alamin adenosyltransferase, EC 2.5.1.17
   ATP + Cob(I)alamin + H+ ⇌ Adenosylcobalamin + triphosphate(5-)  (cytosol)

6. Cobinamide adenyltransferase, EC 2.5.1.17
   ATP + Cobinamide + H+ ⇌ Adenosyl cobinamide + triphosphate(5-)  (cytosol)
   Genes: BD99_RS16000 or BD99_RS20250

7. Adenosyl cobinamide kinase (GTP), EC 2.7.1.156
   Adenosyl cobinamide + GTP → Adenosyl cobinamide phosphate + GDP + H+  (cytosol)
   Genes: BD99_RS0126905 or (WP_000951872.1 or BD99_RS23675)

8. adenosylcobinamide-phosphate synthase, EC 6.3.1.10
   adenosyl-cobyric acid + 1-Aminopropan-2-ol + ATP → Adenosyl cobinamide + ADP + H+ + phosphate  (cytosol)
   Genes: 1005396.3.1630.peg

9. adenosylcobinamide-phosphate synthase, EC 6.3.1.10
   adenosyl-cobyric acid + D-1-Aminopropan-2-ol O-phosphate + ATP → Adenosyl cobinamide phosphate + ADP + H+ + phosphate  (cytosol)
   Genes: 1005396.3.1630.peg

10. precorrin-4 C11-methyltransferase, EC 2.1.1.133
   S-Adenosyl-L-methionine + cobalt-precorrin 4 → S-Adenosyl-L-homocysteine + cobalt-precorrin 5 + H+  (cytosol)

11. S adenosyl L methionine precorrin 1 C methyltransferase
   S-Adenosyl-L-methionine + Precorrin 1 ⇌ S-Adenosyl-L-homocysteine + dihydrosirohydrochlorin  (cytosol)
   Genes: BD99_RS05275

12. S adenosyl L methionine uroporphyrinogen III C methyltransferase
   S-Adenosyl-L-methionine + Uroporphyrinogen III ⇌ S-Adenosyl-L-homocysteine + H+ + Precorrin 1  (cytosol)
   Genes: BD99_RS05275

13. sirohydrochlorin dehydrogenase (NAD), EC 1.3.1.76, 2.1.1.107
   dihydrosirohydrochlorin + NAD+ → H+ + NADH + sirohydrochlorin  (cytosol)
   Genes: 1005396.3.4235_1.peg or 1005396.3.4235_1.peg

14. sirohydrochlorin ferrochelatase, EC 2.1.1.107, 1.3.1.76, 4.99.1.4
   Fe2+ + sirohydrochlorin → 3 H+ + Siroheme  (cytosol)
   Genes: BD99_RS05275

15. precorrin-5 C1-methyltransferase, EC 2.1.1.-
   S-Adenosyl-L-methionine + cobalt-precorrin 5 + H2O → Acetaldehyde + S-Adenosyl-L-homocysteine + cobalt-precorrin 6 + H+  (cytosol)

16. Oxygen Independent coproporphyrinogen-III oxidase, EC 1.3.99.22
   2 S-Adenosyl-L-methionine + Coproporphyrinogen III → 2 CO2 + 2 5-Deoxyadenosine + 2 L-methionine + Protoporphyrinogen IX  (cytosol)
   Genes: BD99_RS02570

17. protoporphyrinogen oxidase (anaerobic), EC 1.3.3.4
   3 Fumarate + Protoporphyrinogen IX → Protoporphyrin + 3 Succinate  (cytosol)
   Genes: BD99_RS02620

18. cob(II)yrinic acid a,c-diamide reductase, EC 1.16.8.1
   2 Cob(II)yrinate a,c diamide + NADH → 2 Cob(I)yrinate a,c diamide + H+ + NAD+  (cytosol)

19. cob(I)yrinic acid a,c-diamide adenosyltransferase, EC 2.5.1.17
   ATP + Cob(I)yrinate a,c diamide + H+ → Adenosyl cobyrinate diamide + triphosphate(5-)  (cytosol)
   Genes: 1005396.3.1011_29.peg or 1005396.3.1891_31.peg

20. L threonine kinase, EC 2.7.1.177
   ATP + L-threonine → ADP + H+ + L-Threonine O-3-phosphate  (cytosol)

21. alpha-ribazole 5-phosphate phosphatase, EC 3.1.3.-
   N1-(5-Phospho-alpha-D-ribosyl)-5,6-dimethylbenzimidazole + H2O → phosphate + N1-(alpha-D-ribosyl)-5,6-dimethylbenzimidazole  (cytosol)
   Genes: BD99_RS20655

Genes: 1005396.3.2703_35.peg, WP_001449822.1, 1005396.3.1630.peg, BD99_RS0126905, BD99_RS23675, WP_000951872.1, 1005396.3.2702_37.peg, BD99_RS16000, BD99_RS20250, BD99_RS02570, 1005396.3.1011_29.peg, 1005396.3.1891_31.peg, BD99_RS05275, BD99_RS02620, BD99_RS20655, 1005396.3.4235_1.peg